Weissella_confusa_MAG_01__testmultiplegenomes_RAST_fbamodel_SEED_model (TheMEMOLab/SalmonMicrobialGenomeAtlas_SMGA): Reactions with no subsystem (part 1 of 2)
Organism: Weissella confusa
142 reactions and 145 genes.

1. NADH dehydrogenase (menaquinone-8 & 0 protons) (rxn08971_c0), EC 1.6.5.3
   NADH + H+ + Menaquinone 8 → NAD + Menaquinol 8  (cytosol_0)
   Genes: Weissella_confusa_MAG_01__testmultiplegenomes.RAST.CDS.496 or Weissella_confusa_MAG_01__testmultiplegenomes.RAST.CDS.843

2. quinone reductase (rxn08976_c0), EC 1.6.5.2, 1.6.5.3
   NADH + H+ + 2-Demethylmenaquinone 8 → NAD + 2-Demethylmenaquinol 8  (cytosol_0)
   Genes: Weissella_confusa_MAG_01__testmultiplegenomes.RAST.CDS.843 or Weissella_confusa_MAG_01__testmultiplegenomes.RAST.CDS.496

3. lactate oxidation (rxn08792_c0), EC 1.1.2.3
   L-Lactate + Ubiquinone-8 → Pyruvate + Ubiquinol-8  (cytosol_0)
   Genes: Weissella_confusa_MAG_01__testmultiplegenomes.RAST.CDS.665

4. UTP pyruvate 2 O phosphotransferase (rxn00460_c0), EC 2.7.1.40
   Pyruvate + UTP → UDP + Phosphoenolpyruvate + H+  (cytosol_0)
   Genes: Weissella_confusa_MAG_01__testmultiplegenomes.RAST.CDS.490

5. CTP pyruvate 2 O phosphotransferase (rxn00411_c0), EC 2.7.1.40
   Pyruvate + CTP → Phosphoenolpyruvate + H+ + CDP  (cytosol_0)
   Genes: Weissella_confusa_MAG_01__testmultiplegenomes.RAST.CDS.490

6. citrate oxaloacetate lyase forming acetate from the pro S carboxymethyl group of citrate (rxn00265_c0), EC 4.1.3.6
   Citrate → Acetate + Oxaloacetate  (cytosol_0)
   Genes: Weissella_confusa_MAG_01__testmultiplegenomes.RAST.CDS.219 or Weissella_confusa_MAG_01__testmultiplegenomes.RAST.CDS.220

7. L-Lactate dehydrogenase (menaquinone) (rxn08793_c0), EC 1.1.2.3
   L-Lactate + Menaquinone 8 → Pyruvate + Menaquinol 8  (cytosol_0)
   Genes: Weissella_confusa_MAG_01__testmultiplegenomes.RAST.CDS.665

8. 3-Hydroxy-2-methylpropanoate:NAD+ oxidoreductase (rxn01480_c0), EC 1.1.1.31
   NAD + 3-Hydroxyisobutyrate ⇌ NADH + H+ + 3-Oxo-2-methylpropanoate  (cytosol_0)
   Genes: Weissella_confusa_MAG_01__testmultiplegenomes.RAST.CDS.1230

9. hydrogen ferredoxin oxidoreductase (rxn05759_c0), EC 1.12.7.2, 1.12.99.-
   2 H+ + 2 Reducedferredoxin ⇌ 2 Oxidizedferredoxin + H2  (cytosol_0)
   Genes: Weissella_confusa_MAG_01__testmultiplegenomes.RAST.CDS.190 or (Weissella_confusa_MAG_01__testmultiplegenomes.RAST.CDS.761 or Weissella_confusa_MAG_01__testmultiplegenomes.RAST.CDS.964) or (Weissella_confusa_MAG_01__testmultiplegenomes.RAST.CDS.760 or Weissella_confusa_MAG_01__testmultiplegenomes.RAST.CDS.963)

10. palmitoyl-lipoteichoic acid synthesis (n=24), linked, glucose substituted (rxn10298_c0), EC 2.4.1.52
   24 UDP-glucose + Palmitoyllipoteichoic acid (n=24), linked, unsubstituted ⇌ 24 UDP + Palmitoyllipoteichoic acid (n=24), linked, glucose substituted  (cytosol_0)
   Genes: Weissella_confusa_MAG_01__testmultiplegenomes.RAST.CDS.1053 or Weissella_confusa_MAG_01__testmultiplegenomes.RAST.CDS.788 or Weissella_confusa_MAG_01__testmultiplegenomes.RAST.CDS.1182

11. Acyl carrier protein acetyltransferase (rxn05457_c0)
   CoA + Myristoyl-ACP ⇌ Myristoyl-CoA + ACP  (cytosol_0)
   Genes: Weissella_confusa_MAG_01__testmultiplegenomes.RAST.CDS.1256

12. stearyl-ACP:[acyl-carrier-protein] transferase (rxn05459_c0), EC 2.3.1.3
   CoA + H+ + Octodecanoyl-ACP ⇌ strcoa + ACP  (cytosol_0)
   Genes: Weissella_confusa_MAG_01__testmultiplegenomes.RAST.CDS.1256 or Weissella_confusa_MAG_01__testmultiplegenomes.RAST.CDS.718

13. acyl-[acyl-carrier-protein] synthetase  (n-C16:1) (rxn08017_c0), EC 6.2.1.20
   ATP + ACP + hexadecenoate → PPi + AMP + 2 H+ + Hexadecenoyl-ACP  (cytosol_0)
   Genes: Weissella_confusa_MAG_01__testmultiplegenomes.RAST.CDS.1258 or Weissella_confusa_MAG_01__testmultiplegenomes.RAST.CDS.813

14. laurate acyl carrier protein ligase (rxn08020_c0), EC 6.2.1.20
   ATP + ddca + ACP → PPi + AMP + H+ + Dodecanoyl-ACP  (cytosol_0)
   Genes: Weissella_confusa_MAG_01__testmultiplegenomes.RAST.CDS.1258 or Weissella_confusa_MAG_01__testmultiplegenomes.RAST.CDS.813

15. glycerol-3-phosphate acyltransferase (C12:0) (rxn08546_c0), EC 2.3.1.15
   Glycerol-3-phosphate + Dodecanoyl-ACP → ACP + 1-dodecanoyl-sn-glycerol 3-phosphate  (cytosol_0)
   Genes: Weissella_confusa_MAG_01__testmultiplegenomes.RAST.CDS.813 or Weissella_confusa_MAG_01__testmultiplegenomes.RAST.CDS.1258

16. acyl-[acyl-carrier-protein] synthetase  (n-C14:1) (rxn08015_c0), EC 6.2.1.20
   ATP + ACP + tetradecenoate → PPi + AMP + 2 H+ + Tetradecenoyl-ACP  (cytosol_0)
   Genes: Weissella_confusa_MAG_01__testmultiplegenomes.RAST.CDS.813 or Weissella_confusa_MAG_01__testmultiplegenomes.RAST.CDS.1258

17. glycerol-3-phosphate acyltransferase (C14:1) (rxn08548_c0), EC 2.3.1.15
   2 H+ + Glycerol-3-phosphate + Tetradecenoyl-ACP → ACP + 1-tetradec-7-enoyl-sn-glycerol 3-phosphate  (cytosol_0)
   Genes: Weissella_confusa_MAG_01__testmultiplegenomes.RAST.CDS.813 or Weissella_confusa_MAG_01__testmultiplegenomes.RAST.CDS.1258

18. GramNegativeBiomass auto biomass (bio1)
   0.00280616 UDP-N-acetylglucosamine + 0.00280616 10-Formyltetrahydrofolate + 0.0311453 Phosphatidylglycerol dioctadecanoyl + 0.00280616 Co2+ + 0.427934 L-Alanine + 0.00280616 FMN + 0.184355 L-Proline + 0.135407 GTP + 0.241799 L-Isoleucine + 0.375389 L-Leucine + 0.00280616 Siroheme + 0.00280616 Fe2+ + 0.00280616 BIOT + 0.00280616 5-Methyltetrahydrofolate + RNA transcription + 0.00280616 Cu2+ + 0.00280616 FAD + 0.00280616 GSH + 0.0144193 dGTP + 0.00280616 Putrescine + 0.0176236 TTP + 0.00280616 Calomide + 0.00280616 Mg + 0.00280616 Sulfate + DNA replication + 0.120677 L-Tyrosine + 0.219088 L-Glutamate + 0.00280616 Riboflavin + 0.00280616 NAD + 0.50987 Glycine + Protein biosynthesis + 0.00280616 ACP + 35.5403 H2O + 0.00280616 Tetrahydrofolate + 0.285438 L-Lysine + 0.00280616 Ubiquinone-8 + 0.0144193 dCTP + 0.00280616 Pyridoxal phosphate + 0.0311453 phosphatidylethanolamine dioctadecanoyl + 0.0908319 UTP + 0.00280616 Cl- + 0.0176236 dATP + 0.0841036 CTP + 0.211073 L-Threonine + 0.00280616 K+ + 0.0250106 Bactoprenyl diphosphate + 0.00280616 S-Adenosyl-L-methionine + 0.00280616 Heme + 0.0761465 L-Cysteine + 0.200831 L-Aspartate + 0.00280616 Spermidine + 0.200831 L-Asparagine + 0.00280616 Mn2+ + 40.1102 ATP + 0.0250106 Peptidoglycan polymer (n subunits) + 0.00280616 Zn2+ + 0.00280616 2-Demethylmenaquinone 8 + 0.246697 L-Arginine + 0.00280616 NADP + 0.00280616 fe3 + 0.00280616 Menaquinone 8 + 0.154519 L-Phenylalanine + 0.0792636 L-Histidine + 0.127801 L-Methionine + 0.0311453 Stearoylcardiolipin (B. subtilis) + 0.219088 L-Glutamine + 0.0250106 core oligosaccharide lipid A + 0.00280616 CoA + 0.352233 L-Valine + 0.00280616 Ca2+ + 0.179456 L-Serine + 0.00280616 TPP + 0.0472019 L-Tryptophan → 39.9972 Phosphate + 0.0250106 Peptidoglycan polymer (n-1 subunits) + 40 ADP + Biomass + 0.00280616 Dimethylbenzimidazole + 0.00280616 Cobinamide + 0.484604 PPi + 40 H+ + 0.00280616 apo-ACP  (cytosol_0)

19. Peptidoglycan subunit synthesis (rxn10199_c0)
   Undecaprenyl-diphospho-N-acetylmuramoyl--N-acetylglucosamine-L-ala-D-glu-meso-2-6-diaminopimeloyl-D-ala-D-ala + Peptidoglycan polymer (n-1 subunits) ⇌ Bactoprenyl diphosphate + Peptidoglycan polymer (n subunits)  (cytosol_0)
   Genes: Weissella_confusa_MAG_01__testmultiplegenomes.RAST.CDS.60 or Weissella_confusa_MAG_01__testmultiplegenomes.RAST.CDS.276 or Weissella_confusa_MAG_01__testmultiplegenomes.RAST.CDS.585

20. DNA replication (rxn13783_c0)
   → DNA replication  (cytosol_0)
   Genes: Weissella_confusa_MAG_01__testmultiplegenomes.RAST.CDS.535 or (Weissella_confusa_MAG_01__testmultiplegenomes.RAST.CDS.720 and Weissella_confusa_MAG_01__testmultiplegenomes.RAST.CDS.767 and Weissella_confusa_MAG_01__testmultiplegenomes.RAST.CDS.727 and Weissella_confusa_MAG_01__testmultiplegenomes.RAST.CDS.714 and Weissella_confusa_MAG_01__testmultiplegenomes.RAST.CDS.967 and Weissella_confusa_MAG_01__testmultiplegenomes.RAST.CDS.754 and (Weissella_confusa_MAG_01__testmultiplegenomes.RAST.CDS.762 or Weissella_confusa_MAG_01__testmultiplegenomes.RAST.CDS.811) and Weissella_confusa_MAG_01__testmultiplegenomes.RAST.CDS.753 and Weissella_confusa_MAG_01__testmultiplegenomes.RAST.CDS.797 and Weissella_confusa_MAG_01__testmultiplegenomes.RAST.CDS.966 and Weissella_confusa_MAG_01__testmultiplegenomes.RAST.CDS.204 and Weissella_confusa_MAG_01__testmultiplegenomes.RAST.CDS.878 and Weissella_confusa_MAG_01__testmultiplegenomes.RAST.CDS.877)

21. aminopeptidase (rxn12637_c0), EC 3.4.13.18
   H2O + gly-asp-L ⇌ Glycine + L-Aspartate  (cytosol_0)
   Genes: Weissella_confusa_MAG_01__testmultiplegenomes.RAST.CDS.1190 or Weissella_confusa_MAG_01__testmultiplegenomes.RAST.CDS.828

22. Gly-Phe aminopeptidase (rxn12846_c0), EC 3.4.11.2
   H2O + Gly-Phe ⇌ Glycine + L-Phenylalanine  (cytosol_0)
   Genes: Weissella_confusa_MAG_01__testmultiplegenomes.RAST.CDS.1190 or Weissella_confusa_MAG_01__testmultiplegenomes.RAST.CDS.828

23. aminopeptidase (rxn12641_c0), EC 3.4.13.18
   H2O + L-alanylglycine ⇌ Glycine + L-Alanine  (cytosol_0)
   Genes: Weissella_confusa_MAG_01__testmultiplegenomes.RAST.CDS.1190 or Weissella_confusa_MAG_01__testmultiplegenomes.RAST.CDS.828

24. Gly-Try aminopeptidase (rxn12847_c0), EC 3.4.11.2
   H2O + Gly-Tyr ⇌ Glycine + L-Tyrosine  (cytosol_0)
   Genes: Weissella_confusa_MAG_01__testmultiplegenomes.RAST.CDS.1190 or Weissella_confusa_MAG_01__testmultiplegenomes.RAST.CDS.828

25. aminopeptidase (rxn12646_c0), EC 3.4.13.18
   H2O + Gly-Gln ⇌ Glycine + L-Glutamine  (cytosol_0)
   Genes: Weissella_confusa_MAG_01__testmultiplegenomes.RAST.CDS.1190 or Weissella_confusa_MAG_01__testmultiplegenomes.RAST.CDS.828

26. Gly-Cys aminopeptidase (rxn12844_c0), EC 3.4.11.2
   H2O + Gly-Cys ⇌ Glycine + L-Cysteine  (cytosol_0)
   Genes: Weissella_confusa_MAG_01__testmultiplegenomes.RAST.CDS.1190 or Weissella_confusa_MAG_01__testmultiplegenomes.RAST.CDS.828

27. methionyl aminopeptidase (rxn12634_c0)
   H2O + gly-glu-L ⇌ L-Glutamate + Glycine  (cytosol_0)
   Genes: Weissella_confusa_MAG_01__testmultiplegenomes.RAST.CDS.1190 or Weissella_confusa_MAG_01__testmultiplegenomes.RAST.CDS.828

28. methionyl aminopeptidase (rxn12640_c0)
   H2O + ala-L-glu-L ⇌ L-Glutamate + L-Alanine  (cytosol_0)
   Genes: Weissella_confusa_MAG_01__testmultiplegenomes.RAST.CDS.1190 or Weissella_confusa_MAG_01__testmultiplegenomes.RAST.CDS.828

29. methionyl aminopeptidase (rxn12644_c0)
   H2O + ala-L-Thr-L ⇌ L-Alanine + L-Threonine  (cytosol_0)
   Genes: Weissella_confusa_MAG_01__testmultiplegenomes.RAST.CDS.1190 or Weissella_confusa_MAG_01__testmultiplegenomes.RAST.CDS.828

30. aminopeptidase (rxn12639_c0), EC 3.4.13.18
   H2O + Ala-Gln ⇌ L-Alanine + L-Glutamine  (cytosol_0)
   Genes: Weissella_confusa_MAG_01__testmultiplegenomes.RAST.CDS.1190 or Weissella_confusa_MAG_01__testmultiplegenomes.RAST.CDS.828

31. aminopeptidase (rxn12633_c0), EC 3.4.13.18
   H2O + ala-L-asp-L ⇌ L-Alanine + L-Aspartate  (cytosol_0)
   Genes: Weissella_confusa_MAG_01__testmultiplegenomes.RAST.CDS.1190 or Weissella_confusa_MAG_01__testmultiplegenomes.RAST.CDS.828

32. aminopeptidase (rxn12642_c0), EC 3.4.13.18
   H2O + Ala-His ⇌ L-Alanine + L-Histidine  (cytosol_0)
   Genes: Weissella_confusa_MAG_01__testmultiplegenomes.RAST.CDS.1190 or Weissella_confusa_MAG_01__testmultiplegenomes.RAST.CDS.828

33. methionyl aminopeptidase (rxn12636_c0)
   H2O + H+ + met-L-ala-L ⇌ L-Alanine + L-Methionine  (cytosol_0)
   Genes: Weissella_confusa_MAG_01__testmultiplegenomes.RAST.CDS.1190 or Weissella_confusa_MAG_01__testmultiplegenomes.RAST.CDS.828

34. L methionine thioredoxin disulfide S oxidoreductase L methionine R S oxide forming (rxn07439_c0), EC 1.8.4.14
   H2O + L-Methionine + trdox ⇌ trdrd + L-Methionine (R)-S-oxide  (cytosol_0)
   Genes: Weissella_confusa_MAG_01__testmultiplegenomes.RAST.CDS.177

35. peptide-methionine:thioredoxin-disulfide S-oxidoreductase (rxn07438_c0), EC 1.8.4.12
   H2O + trdox + Peptide-L-methionine ⇌ trdrd + Peptide-L-methionine (R)-S-oxide  (cytosol_0)
   Genes: Weissella_confusa_MAG_01__testmultiplegenomes.RAST.CDS.325

36. aminopeptidase (rxn12635_c0), EC 3.4.13.18
   H2O + Gly-Met ⇌ Glycine + L-Methionine  (cytosol_0)
   Genes: Weissella_confusa_MAG_01__testmultiplegenomes.RAST.CDS.1190 or Weissella_confusa_MAG_01__testmultiplegenomes.RAST.CDS.828

37. Gly-Leu aminopeptidase (rxn12845_c0), EC 3.4.11.2
   H2O + Gly-Leu ⇌ Glycine + L-Leucine  (cytosol_0)
   Genes: Weissella_confusa_MAG_01__testmultiplegenomes.RAST.CDS.1190 or Weissella_confusa_MAG_01__testmultiplegenomes.RAST.CDS.828

38. methionyl aminopeptidase (rxn12645_c0)
   H2O + gly-asn-L ⇌ Glycine + L-Asparagine  (cytosol_0)
   Genes: Weissella_confusa_MAG_01__testmultiplegenomes.RAST.CDS.1190 or Weissella_confusa_MAG_01__testmultiplegenomes.RAST.CDS.828

39. O-Succinylbenzoyl-CoA 1,4-dihydroxy-2-naphthoate-lyase (rxn02898_c0), EC 4.1.3.36
   Succinylbenzoyl-CoA → CoA + 1-4-Dihydroxy-2-naphthoate  (cytosol_0)
   Genes: Weissella_confusa_MAG_01__testmultiplegenomes.RAST.CDS.1223 or Weissella_confusa_MAG_01__testmultiplegenomes.RAST.CDS.548

40. isohexadecanoyl-phosphatidate cytidylyltransferase (rxn10225_c0), EC 2.7.7.41
   CTP + 1,2-diisohexadecanoyl-sn-glycerol 3-phosphate → PPi + H+ + CDP-1,2-diisohexadecanoylglycerol  (cytosol_0)
   Genes: Weissella_confusa_MAG_01__testmultiplegenomes.RAST.CDS.466

41. CDP-diacylglycerol synthetase (n-C14:1) (rxn08308_c0), EC 2.7.7.41
   CTP + 1,2-ditetradec-7-enoyl-sn-glycerol 3-phosphate → PPi + H+ + CDP-1,2-ditetradec-7-enoylglycerol  (cytosol_0)
   Genes: Weissella_confusa_MAG_01__testmultiplegenomes.RAST.CDS.466

42. 5-methyl-3-hydroxy-hexanoyl-ACP hydro-lyase (rxn05386_c0), EC 4.2.1.0
   5-methyl-3-hydroxy-hexanoyl-ACP ⇌ H2O + 5-methyl-trans-hex-2-enoyl-ACP  (cytosol_0)
   Genes: Weissella_confusa_MAG_01__testmultiplegenomes.RAST.CDS.145 or Weissella_confusa_MAG_01__testmultiplegenomes.RAST.CDS.1252

43. Glycerophosphodiester phosphodiesterase (Glycerophosphoglycerol) (rxn08669_c0), EC 3.1.4.46
   H2O + Glycerophosphoglycerol → H+ + Glycerol-3-phosphate + Glycerol  (cytosol_0)
   Genes: Weissella_confusa_MAG_01__testmultiplegenomes.RAST.CDS.596

44. Glycerophosphodiester phosphodiesterase (Glycerophosphoserine) (rxn08668_c0), EC 3.1.4.46
   H2O + Glycerophosphoserine ⇌ L-Serine + H+ + Glycerol-3-phosphate  (cytosol_0)
   Genes: Weissella_confusa_MAG_01__testmultiplegenomes.RAST.CDS.596

45. Phosphatidylserine syntase (n-C18:0) (rxn09210_c0), EC 2.7.8.8
   CDP-1,2-dioctadecanoylglycerol + L-Serine → CMP + phosphatidylserine dioctadecanoyl + 2 H+  (cytosol_0)
   Genes: unknown gene

46. Phosphatidylserine decarboxylase (n-C18:0) (rxn09202_c0), EC 4.1.1.65
   2 H+ + phosphatidylserine dioctadecanoyl → phosphatidylethanolamine dioctadecanoyl + CO2  (cytosol_0)
   Genes: unknown gene

47. glycerol-3-phosphate acyltransferase (C16:0) (rxn08549_c0), EC 2.3.1.15
   2 H+ + Glycerol-3-phosphate + Palmitoyl-ACP → ACP + 1-hexadecanoyl-sn-glycerol 3-phosphate  (cytosol_0)
   Genes: Weissella_confusa_MAG_01__testmultiplegenomes.RAST.CDS.813 or Weissella_confusa_MAG_01__testmultiplegenomes.RAST.CDS.1258

48. Phosphatidylglycerol synthase (n-C18:0) (rxn09113_c0), EC 2.7.8.5
   Glycerol-3-phosphate + CDP-1,2-dioctadecanoylglycerol → Phosphatidylglycerophosphate dioctadecanoyl + CMP  (cytosol_0)
   Genes: unknown gene

49. phosphatidylglycerol phosphate phosphatase (n-C18:0) (rxn09106_c0), EC 3.1.3.27
   H2O + Phosphatidylglycerophosphate dioctadecanoyl → Phosphate + Phosphatidylglycerol dioctadecanoyl + H+  (cytosol_0)
   Genes: unknown gene

50. stearoyl-cardiolipin synthase (rxn10336_c0)
   2 Phosphatidylglycerol dioctadecanoyl → Glycerol + Stearoylcardiolipin (B. subtilis)  (cytosol_0)
   Genes: unknown gene

51. 7-methyl-3-hydroxy-octanoyl-ACP hydro-lyase (rxn05390_c0), EC 4.2.1.0
   7-methyl-3-hydroxy-octanoyl-ACP ⇌ H2O + 7-methyl-trans-oct-2-enoyl-ACP  (cytosol_0)
   Genes: Weissella_confusa_MAG_01__testmultiplegenomes.RAST.CDS.1252 or Weissella_confusa_MAG_01__testmultiplegenomes.RAST.CDS.145

52. ATP L selenomethione S adenosyltransferase (rxn03264_c0), EC 2.5.1.6
   H2O + ATP + Selenomethionine → Phosphate + PPi + H+ + Se-Adenosylselenomethionine  (cytosol_0)
   Genes: Weissella_confusa_MAG_01__testmultiplegenomes.RAST.CDS.1192

53. methionyl aminopeptidase (rxn12638_c0)
   H2O + gly-pro-L → Glycine + L-Proline  (cytosol_0)
   Genes: Weissella_confusa_MAG_01__testmultiplegenomes.RAST.CDS.1190 or Weissella_confusa_MAG_01__testmultiplegenomes.RAST.CDS.828

54. isotetradecanoyl-phosphatidate cytidylyltransferase (rxn10222_c0), EC 2.7.7.41
   CTP + 1,2-diisotetradecanoyl-sn-glycerol 3-phosphate → PPi + H+ + CDP-1,2-diisotetradecanoylglycerol  (cytosol_0)
   Genes: Weissella_confusa_MAG_01__testmultiplegenomes.RAST.CDS.466

55. Undecaprenyl-diphospho-N-acetylmuramoyl-(N-acetylglucosamine)- (rxn03406_c0), EC 6.3.1.2
   ATP + NH3 + Undecaprenyl-diphospho-N-acetylmuramoyl-(N-acetylglucosamine)-L-alanyl-D-glutamyl-L-lysyl-D-alanyl-D-alanine → ADP + Phosphate + H+ + Undecaprenyl-diphospho-N-acetylmuramoyl-(N-acetylglucosamine)-L-alanyl-D-glutaminyl-L-lysyl-D-alanyl-D-alanine  (cytosol_0)
   Genes: Weissella_confusa_MAG_01__testmultiplegenomes.RAST.CDS.379 or Weissella_confusa_MAG_01__testmultiplegenomes.RAST.CDS.593

56. 11-methyl-3-hydroxy-dodecanoyl-ACP hydro-lyase (rxn05398_c0), EC 4.2.1.0
   11-methyl-3-hydroxy-dodecanoyl-ACP ⇌ H2O + 11-methyl-trans-dodec-2-enoyl-ACP  (cytosol_0)
   Genes: Weissella_confusa_MAG_01__testmultiplegenomes.RAST.CDS.145 or Weissella_confusa_MAG_01__testmultiplegenomes.RAST.CDS.1252

57. guanylate kinase (GMP:dATP) (rxn09562_c0)
   H+ + dATP + GMP ⇌ GDP + dADP  (cytosol_0)
   Genes: Weissella_confusa_MAG_01__testmultiplegenomes.RAST.CDS.40

58. RNA transcription (rxn13784_c0)
   → RNA transcription  (cytosol_0)
   Genes: Weissella_confusa_MAG_01__testmultiplegenomes.RAST.CDS.812 and (Weissella_confusa_MAG_01__testmultiplegenomes.RAST.CDS.1086 or Weissella_confusa_MAG_01__testmultiplegenomes.RAST.CDS.486) and Weissella_confusa_MAG_01__testmultiplegenomes.RAST.CDS.336 and Weissella_confusa_MAG_01__testmultiplegenomes.RAST.CDS.798 and Weissella_confusa_MAG_01__testmultiplegenomes.RAST.CDS.337 and (Weissella_confusa_MAG_01__testmultiplegenomes.RAST.CDS.486 or Weissella_confusa_MAG_01__testmultiplegenomes.RAST.CDS.1086) and Weissella_confusa_MAG_01__testmultiplegenomes.RAST.CDS.751

59. 3-hydroxyacyl-[acyl-carrier-protein] dehydratase (n-C12:1) (rxn07976_c0), EC 4.2.1.61
   (R)-3-hydroxy-cis-dodec-5-enoyl-[acyl-carrier protein] ⇌ H2O + trans-3-cis-5-dodecenoyl-[acyl-carrier protein]  (cytosol_0)
   Genes: Weissella_confusa_MAG_01__testmultiplegenomes.RAST.CDS.145 or Weissella_confusa_MAG_01__testmultiplegenomes.RAST.CDS.1252

60. murein D,D-carboxypeptidase (murein5p4p) (periplasm) (rxn08893_c0), EC 3.4.16.4
   H2O + two linked disacharide pentapeptide and tetrapeptide murein units (uncrosslinked, middle of chain) ⇌ D-Alanine + two linked disacharide tetrapeptide murein units (uncrosslinked, middle of chain)  (cytosol_0)
   Genes: Weissella_confusa_MAG_01__testmultiplegenomes.RAST.CDS.733 or Weissella_confusa_MAG_01__testmultiplegenomes.RAST.CDS.508 or Weissella_confusa_MAG_01__testmultiplegenomes.RAST.CDS.483

61. myristoyl-lipoteichoic acid synthesis (n=24), unlinked, D-alanine substituted (rxn10317_c0)
   24 ATP + 24 D-Alanine + Myristoyllipoteichoic acid (n=24), linked, unsubstituted → 24 PPi + 24 AMP + 50 H+ + Myristoyllipoteichoic acid (n=24), linked, D-alanine substituted  (cytosol_0)
   Genes: Weissella_confusa_MAG_01__testmultiplegenomes.RAST.CDS.519

62. isopentadecanoyl-lipoteichoic acid synthesis (n=24), unlinked, D-alanine substituted (rxn10322_c0)
   24 ATP + 24 D-Alanine + Isopentadecanoyllipoteichoic acid (n=24), linked, unsubstituted → 24 PPi + 24 AMP + 48 H+ + Isopentadecanoyllipoteichoic acid (n=24), linked, D-alanine substituted  (cytosol_0)
   Genes: Weissella_confusa_MAG_01__testmultiplegenomes.RAST.CDS.519

63. isotetradecanoyl-lipoteichoic acid synthesis (n=24), unlinked, D-alanine substituted (rxn10321_c0)
   24 ATP + 24 D-Alanine + Isotetradecanoyllipoteichoic acid (n=24), linked, unsubstituted → 24 PPi + 24 AMP + 48 H+ + Isotetradecanoyllipoteichoic acid (n=24), linked, D-alanine substituted  (cytosol_0)
   Genes: Weissella_confusa_MAG_01__testmultiplegenomes.RAST.CDS.519

64. palmitoyl-lipoteichoic acid synthesis (n=24), unlinked, D-alanine substituted (rxn10316_c0)
   24 ATP + 24 D-Alanine + Palmitoyllipoteichoic acid (n=24), linked, unsubstituted → 24 PPi + 24 AMP + 48 H+ + Palmitoyllipoteichoic acid (n=24), linked, D-alanine substituted  (cytosol_0)
   Genes: Weissella_confusa_MAG_01__testmultiplegenomes.RAST.CDS.519

65. isohexadecanoyl-lipoteichoic acid synthesis (n=24), unlinked, D-alanine substituted (rxn10324_c0)
   24 ATP + 24 D-Alanine + Isohexadecanoyllipoteichoic acid (n=24), linked, unsubstituted → 24 PPi + 24 AMP + 48 H+ + Isohexadecanoyllipoteichoic acid (n=24), linked, D-alanine substituted  (cytosol_0)
   Genes: Weissella_confusa_MAG_01__testmultiplegenomes.RAST.CDS.519

66. anteisopentadecanoyl-lipoteichoic acid synthesis (n=24), unlinked, D-alanine substituted (rxn10323_c0)
   24 ATP + 24 D-Alanine + Anteisopentadecanoyllipoteichoic acid (n=24), linked, unsubstituted → 24 PPi + 24 AMP + 47 H+ + Anteisopentadecanoyllipoteichoic acid (n=24), linked, D-alanine substituted  (cytosol_0)
   Genes: Weissella_confusa_MAG_01__testmultiplegenomes.RAST.CDS.519

67. D-alanine-poly(phosphoribitol) ligase (rxn10191_c0), EC 6.1.1.13
   45 ATP + 45 D-Alanine + Prenol-45n teichoic acid → 45 PPi + 45 AMP + 90 H+ + Prenol-45n teichoic acid-alanine substituted  (cytosol_0)
   Genes: (Weissella_confusa_MAG_01__testmultiplegenomes.RAST.CDS.295 or Weissella_confusa_MAG_01__testmultiplegenomes.RAST.CDS.516) and Weissella_confusa_MAG_01__testmultiplegenomes.RAST.CDS.519 and Weissella_confusa_MAG_01__testmultiplegenomes.RAST.CDS.517

68. isoheptadecanoyl-lipoteichoic acid synthesis (n=24), unlinked, D-alanine substituted (rxn10319_c0)
   24 ATP + 24 D-Alanine + Isoheptadecanoyllipoteichoic acid (n=24), linked, unsubstituted → 24 PPi + 24 AMP + 48 H+ + Isoheptadecanoyllipoteichoic acid (n=24), linked, D-alanine substituted  (cytosol_0)
   Genes: Weissella_confusa_MAG_01__testmultiplegenomes.RAST.CDS.519

69. murein D,D-carboxypeptidase (murein5px4p) (periplasm) (rxn08890_c0), EC 3.4.16.4
   H2O + two disacharide linked murein units, pentapeptide crosslinked tetrapeptide (A2pm->D-ala) (middle of chain) ⇌ D-Alanine + two disacharide linked murein units, tetrapeptide corsslinked tetrapeptide (A2pm->D-ala) (middle of chain)  (cytosol_0)
   Genes: Weissella_confusa_MAG_01__testmultiplegenomes.RAST.CDS.483 or Weissella_confusa_MAG_01__testmultiplegenomes.RAST.CDS.508 or Weissella_confusa_MAG_01__testmultiplegenomes.RAST.CDS.733

70. anteisoheptadecanoyl-lipoteichoic acid synthesis (n=24), unlinked, D-alanine substituted (rxn10320_c0)
   24 ATP + 24 D-Alanine + Anteisoheptadecanoyllipoteichoic acid (n=24), linked, unsubstituted → 24 PPi + 24 AMP + 48 H+ + Anteisoheptadecanoyllipoteichoic acid (n=24), linked, D-alanine substituted  (cytosol_0)
   Genes: Weissella_confusa_MAG_01__testmultiplegenomes.RAST.CDS.519